1349827.3 (emmamglass/PATHGENN): Biotin metabolism
Organism: Campylobacter jejuni subsp. jejuni M129
7 reactions and 8 genes.
The model file names no subsystems; reactions are grouped by the subsystem or pathway that their identifiers have in BiGG, VMH, KEGG or MetaCyc, so a group may be only a fragment of its pathway.
The model names genes by KEGG entries, such as cji:CJSA_0090. These are probably homologs, not this organism's own genes.

- BIOT + ATP -> Biotinyl-5-AMP + PPi in the cytosol. Biotin:CoA ligase (AMP-forming) (EC 6.2.1.11, 6.3.4.10, 6.3.4.11), encoded by cji:CJSA_0090.
- Apo-[carboxylase] + Biotinyl-5-AMP <-> Holo-[carboxylase] + AMP + 2 H+ in the cytosol. Biotinyl-5'-AMP:apo-[carboxylase] ligase (AMP-forming) (EC 6.3.4.10, 6.3.4.11, 6.3.4.15), encoded by cji:CJSA_0090.
- Pimeloyl-CoA + L-Alanine + H+ <-> 8-Amino-7-oxononanoate + CoA + CO2 in the cytosol. 6-Carboxyhexanoyl-Coa:L-Alanine C-Carboxyhexanoyltransferase (Decarboxylating) (EC 2.3.1.47), encoded by cjl:PJ17_01480.
- S-Adenosyl-L-methionine + 8-Amino-7-oxononanoate <-> S-Adenosyl-4-methylthio-2-oxobutanoate + 7-8-Diaminononanoate in the cytosol. 7,8-diaminonanoate transaminase (EC 2.6.1.62), encoded by cjl:PJ17_01485.
- 7-8-Diaminononanoate + ATP + CO2 -> Dethiobiotin + ADP + Phosphate + 3 H+ in the cytosol. 7,8-Diaminononanoate:carbon-dioxide cyclo-ligase (EC 6.3.3.3), encoded by cje:Cj0308c.
- S-Adenosyl-L-methionine + Malonyl-CoA <-> Malonyl-CoA methyl ester + S-Adenosyl-homocysteine in the cytosol. S-Adenosyl-L-Methionine:Malonyl-Coa O-Methyltransferase (EC 2.1.1.197), encoded by wgl:WIGMOR_0304 or kpul:GXN76_01950 or cjj:CJJ81176_0326.
- O-[S-(6-methoxycarbonylhexanoyl)pantetheine-4'-phosphoryl]-L-serine(1-) residue + H2O <-> 7-Hydroxy-7-oxoheptanoyl-[acyl-carrier protein] + Methanol in the cytosol. Pimelyl-[Acyl-Carrier Protein] Methyl Ester Hydrolase (EC 3.1.1.85), encoded by cjj:CJJ81176_0327.